One subsystem of SRR9206141.asm1 (Gibbons-Lab/2021_microbiome_course_data), a genome-scale metabolic model of an organism or community that the file does not name: 95 reactions and 3 genes.
The model file names no subsystems; reactions are grouped by the subsystem or pathway that their identifiers have in BiGG, VMH, KEGG or MetaCyc, so a group may be only a fragment of its pathway.

1. 3 Hydroxyacyl ACPCoA Transacylase
   (R)-3-Hydroxyoctanoyl-[acyl-carrier protein] + CoA <-> Acyl carrier protein + (R)-Hydroxyoctanoyl-CoA  (cytosol)

2. 3 hydroxyacyl Coa dehydratase   3R  3 hydroxyoctanoyl CoA
   (R)-Hydroxyoctanoyl-CoA <-> H2O + Trans-Oct-2-enoyl-CoA  (cytosol)
   Genes: k141_95_72

3. R hydroxy acyl CoA thioesterase  C80
   (R)-Hydroxyoctanoyl-CoA + H2O -> 3 hydroxyoctanoic acid + CoA + H+  (cytosol)

4. R 3 Hydroxyacid Acyl CoA Synthetase  C80
   3 hydroxyoctanoic acid + ATP + CoA -> (R)-Hydroxyoctanoyl-CoA + AMP + Diphosphate  (cytosol)
   Genes: k141_54_169

5. 3R  3 Hydroxyacyl CoANADP oxidoreductase, EC 1.1.1.36
   3-Oxooctanoyl-CoA + H+ + NADPH <-> (R)-Hydroxyoctanoyl-CoA + NADP+  (cytosol)
   Genes: k141_36_90

6. R 3 Hydroxyacid Acyl CoA Synthetase  C40
   ATP + (R)-3-Hydroxybutanoate + CoA -> (R)-3-Hydroxybutyryl-CoA + AMP + Diphosphate  (cytosol)
   Genes: k141_54_169

7. 3R  3 Hydroxyacyl CoANADP oxidoreductase, EC 1.1.1.36
   3-Oxodecanoyl-CoA + H+ + NADPH <-> (R)-Hydroxydecanoyl-CoA + NADP+  (cytosol)
   Genes: k141_36_90

8. 3 hydroxyacyl Coa dehydratase   3R  3 hydroxydecanoyl CoA
   (R)-Hydroxydecanoyl-CoA <-> Trans-Dec-2-enoyl-CoA + H2O  (cytosol)
   Genes: k141_95_72

9. R hydroxy acyl CoA thioesterase  C100
   (R)-Hydroxydecanoyl-CoA + H2O -> 3 hydroxydecanoic acid + CoA + H+  (cytosol)

10. R 3 Hydroxyacid Acyl CoA Synthetase  C100
   3 hydroxydecanoic acid + ATP + CoA -> (R)-Hydroxydecanoyl-CoA + AMP + Diphosphate  (cytosol)
   Genes: k141_54_169

11. 3R  3 Hydroxyacyl CoANADP oxidoreductase
   3 oxo 4Z decenoyl CoA + H+ + NADPH <-> 3 Hydroxy 4Z decenoyl CoA + NADP+  (cytosol)
   Genes: k141_36_90

12. 3 hydroxyacyl Coa dehydratase   R  3 hydroxy  4Z  decenyl CoA
   3 Hydroxy 4Z decenoyl CoA <-> 2 trans 4 cis decadienoyl CoA + H2O  (cytosol)
   Genes: k141_95_72

13. R hydroxy phenyl acyl CoA thioesterase  C101
   3 Hydroxy 4Z decenoyl CoA + H2O -> 3 Hydroxy 4Z decenic acid + CoA + H+  (cytosol)

14. R 3 Hydroxyacid Acyl CoA Synthetase  C101
   3 Hydroxy 4Z decenic acid + ATP + CoA -> 3 Hydroxy 4Z decenoyl CoA + AMP + Diphosphate  (cytosol)
   Genes: k141_54_169

15. R  Hydroxyacyl CoANADP oxidoreductase
   3-Oxododecanoyl-CoA + H+ + NADPH <-> (R)-3-Hydroxydodecanoyl-CoA + NADP+  (cytosol)
   Genes: k141_36_90

16. 3 hydroxyacyl Coa dehydratase   3R  3 hydroxydodecanoyl CoA
   (R)-3-Hydroxydodecanoyl-CoA <-> Trans-Dodec-2-enoyl-CoA + H2O  (cytosol)
   Genes: k141_95_72

17. R hydroxy acyl CoA thioesterase  C120
   (R)-3-Hydroxydodecanoyl-CoA + H2O -> 3 Hydroxydodecanoic acid + CoA + H+  (cytosol)

18. R 3 Hydroxyacid Acyl CoA Synthetase  C120
   3 Hydroxydodecanoic acid + ATP + CoA -> (R)-3-Hydroxydodecanoyl-CoA + AMP + Diphosphate  (cytosol)
   Genes: k141_54_169

19. R  Hydroxyacyl CoANADP oxidoreductase
   3 oxo 5Z dodedecenyl CoA + H+ + NADPH <-> (R)-Hydroxydodecanoyl-5-en-CoA + NADP+  (cytosol)
   Genes: k141_36_90

20. 3 hydroxyacyl Coa dehydratase   3R  3 hydroxy  5Z  dodedecenyl CoA
   (R)-Hydroxydodecanoyl-5-en-CoA <-> Trans cis dodedeca 2 5 dienoyl CoA + H2O  (cytosol)
   Genes: k141_95_72

21. R hydroxy acyl CoA thioesterase  C121
   (R)-Hydroxydodecanoyl-5-en-CoA + H2O -> 3 Hydroxydodecanoic 5 en acid + CoA + H+  (cytosol)

22. R 3 Hydroxyacid Acyl CoA Synthetase  C121
   3 Hydroxydodecanoic 5 en acid + ATP + CoA -> (R)-Hydroxydodecanoyl-5-en-CoA + AMP + Diphosphate  (cytosol)
   Genes: k141_54_169

23. R  Hydroxyacyl CoANADP oxidoreductase
   3 oxo 6Z dodedecenyl CoA + H+ + NADPH <-> 3 hydroxy 6Z dodedecenyl CoA + NADP+  (cytosol)
   Genes: k141_36_90

24. 3 hydroxyacyl Coa dehydratase   R  3 hydroxy  6Z  dodedecenyl CoA
   3 hydroxy 6Z dodedecenyl CoA <-> Trans cis dodedec 2 6 dienoyl CoA + H2O  (cytosol)
   Genes: k141_95_72

25. R hydroxy acyl CoA thioesterase  C121d6
   3 hydroxy 6Z dodedecenyl CoA + H2O -> 3 Hydroxydodecanoic 6 en acid + CoA + H+  (cytosol)

26. R 3 Hydroxyacid Acyl CoA Synthetase  C121d6
   3 Hydroxydodecanoic 6 en acid + ATP + CoA -> 3 hydroxy 6Z dodedecenyl CoA + AMP + Diphosphate  (cytosol)
   Genes: k141_54_169

27. 3R  3 Hydroxyacyl CoANADP oxidoreductase, EC 1.1.1.36
   3-Oxotetradecanoyl-CoA + H+ + NADPH <-> (R)-3-hydroxytetradecanoyl-coa + NADP+  (cytosol)
   Genes: k141_36_90

28. 3 hydroxyacyl Coa dehydratase   3R  3 hydroxytetradecanoyl CoA
   (R)-3-hydroxytetradecanoyl-coa <-> H2O + Trans-Tetradec-2-enoyl-CoA  (cytosol)
   Genes: k141_95_72

29. R hydroxy acyl CoA thioesterase  C140
   (R)-3-hydroxytetradecanoyl-coa + H2O -> 3 Hydroxytetradecanoic acid + CoA + H+  (cytosol)

30. R 3 Hydroxyacid Acyl CoA Synthetase  C140
   3 Hydroxytetradecanoic acid + ATP + CoA -> (R)-3-hydroxytetradecanoyl-coa + AMP + Diphosphate  (cytosol)
   Genes: k141_54_169

31. R  Hydroxyacyl CoANADP oxidoreductase
   3 oxo 5Z tetradecenyl CoA + H+ + NADPH <-> 3 hydroxy 5Z tetradecenyl CoA + NADP+  (cytosol)
   Genes: k141_36_90

32. 3 hydroxyacyl Coa dehydratase   3R  3 hydroxy  5Z  tetradecenyl CoA
   3 hydroxy 5Z tetradecenyl CoA <-> H2O + Trans cis tetradeca 2 5 dienoyl CoA  (cytosol)
   Genes: k141_95_72

33. R hydroxy acyl CoA thioesterase  C141
   3 hydroxy 5Z tetradecenyl CoA + H2O -> 3 hydroxy 5Z tetradecenic acid + CoA + H+  (cytosol)

34. R 3 Hydroxyacid Acyl CoA Synthetase  C141
   3 hydroxy 5Z tetradecenic acid + ATP + CoA -> 3 hydroxy 5Z tetradecenyl CoA + AMP + Diphosphate  (cytosol)
   Genes: k141_54_169

35. R  Hydroxyacyl CoANADP oxidoreductase
   3 oxo 7Z tetradecenyl CoA + H+ + NADPH <-> (R)-3-hydroxy-cis-myristol-7-eoyl-CoA + NADP+  (cytosol)
   Genes: k141_36_90

36. 3 hydroxyacyl Coa dehydratase   3R  3 hydroxy  7Z  tetradecenyl CoA
   (R)-3-hydroxy-cis-myristol-7-eoyl-CoA <-> H2O + Trans cis tetradeca 2 7 dienoyl CoA  (cytosol)
   Genes: k141_95_72

37. R hydroxy acyl CoA thioesterase  C141
   (R)-3-hydroxy-cis-myristol-7-eoyl-CoA + H2O -> 3 hydroxy cis myristol 7 en + CoA + H+  (cytosol)

38. R 3 Hydroxyacid Acyl CoA Synthetase  C141
   3 hydroxy cis myristol 7 en + ATP + CoA -> (R)-3-hydroxy-cis-myristol-7-eoyl-CoA + AMP + Diphosphate  (cytosol)
   Genes: k141_54_169

39. R  Hydroxyacyl CoANADP oxidoreductase
   3 oxo 5Z 8Z tetradec dienyl CoA + H+ + NADPH <-> 3 hydroxy 5Z 8Z tetradecedienyl CoA + NADP+  (cytosol)
   Genes: k141_36_90

40. 3 hydroxyacyl Coa dehydratase   3R  3 hydroxy 5Z 8Z  tetradecedienyl CoA
   3 hydroxy 5Z 8Z tetradecedienyl CoA <-> H2O + Trans cis cis tetradec 2 5 8 trienoyl CoA  (cytosol)
   Genes: k141_95_72

41. R hydroxy acyl CoA thioesterase  C142
   3 hydroxy 5Z 8Z tetradecedienyl CoA + H2O -> 3 hydroxy 5Z 8Z tetradecedienic acid + CoA + H+  (cytosol)

42. R 3 Hydroxyacid Acyl CoA Synthetase  C142
   3 hydroxy 5Z 8Z tetradecedienic acid + ATP + CoA -> 3 hydroxy 5Z 8Z tetradecedienyl CoA + AMP + Diphosphate  (cytosol)
   Genes: k141_54_169

43. 3R  3 Hydroxyacyl CoANADP oxidoreductase, EC 1.1.1.36
   3-Oxohexanoyl-CoA + H+ + NADPH <-> (R)-Hydroxyhexanoyl-CoA + NADP+  (cytosol)
   Genes: k141_36_90

44. 3 hydroxyacyl Coa dehydratase   3R  3 hydroxyhexanoyl CoA
   (R)-Hydroxyhexanoyl-CoA <-> H2O + Trans-Hex-2-enoyl-CoA  (cytosol)
   Genes: k141_95_72

45. R hydroxy acyl CoA thioesterase  C60
   (R)-Hydroxyhexanoyl-CoA + H2O -> 3 hydroxyhexanoic acid + CoA + H+  (cytosol)

46. R 3 Hydroxyacid Acyl CoA Synthetase  C60
   3 hydroxyhexanoic acid + ATP + CoA -> (R)-Hydroxyhexanoyl-CoA + AMP + Diphosphate  (cytosol)
   Genes: k141_54_169

47. 3R  3 Hydroxyacyl CoANADP oxidoreductase
   3 oxoheptanoyl CoA + H+ + NADPH <-> 3 Hydroxyheptanoyl CoA + NADP+  (cytosol)
   Genes: k141_36_90

48. 3 hydroxyacyl Coa dehydratase   3R  3 hydroxyheptanoyl CoA
   3 Hydroxyheptanoyl CoA <-> H2O + Hep 2 enoyl CoA  (cytosol)
   Genes: k141_95_72

49. R hydroxy acyl CoA thioesterase  C70
   3 Hydroxyheptanoyl CoA + H2O -> 3 hydroxyheptanoic acid + CoA + H+  (cytosol)

50. R 3 Hydroxyacid Acyl CoA Synthetase  C70
   3 hydroxyheptanoic acid + ATP + CoA -> 3 Hydroxyheptanoyl CoA + AMP + Diphosphate  (cytosol)
   Genes: k141_54_169

51. 3R  3 Hydroxyacyl CoANADP oxidoreductase
   3 Oxononanoyl CoA + H+ + NADPH <-> 3 Hydroxynonanoyl CoA + NADP+  (cytosol)
   Genes: k141_36_90

52. 3 hydroxyacyl Coa dehydratase   3R  3 hydroxynonanoyl CoA
   3 Hydroxynonanoyl CoA <-> H2O + Nona 2 enoyl CoA  (cytosol)
   Genes: k141_95_72

53. R hydroxy acyl CoA thioesterase  C90
   3 Hydroxynonanoyl CoA + H2O -> 3 hydroxynonanoic acid + CoA + H+  (cytosol)

54. R 3 Hydroxyacid Acyl CoA Synthetase  C90
   3 hydroxynonanoic acid + ATP + CoA -> 3 Hydroxynonanoyl CoA + AMP + Diphosphate  (cytosol)
   Genes: k141_54_169

55. R  Hydroxyacyl CoANADP oxidoreductase
   3 Oxophenyldecanoyl CoA + H+ + NADPH <-> 3 Hydroxyphenyldecanoyl CoA + NADP+  (cytosol)
   Genes: k141_36_90

56. 3 hydroxyacyl Coa dehydratase   3R  3 hydroxyphenyldecanoyl CoA
   3 Hydroxyphenyldecanoyl CoA <-> H2O + Phenyl deca 2 enoyl CoA  (cytosol)
   Genes: k141_95_72

57. R hydroxy phenyl acyl CoA thioesterase  Phenyl C100
   3 Hydroxyphenyldecanoyl CoA + H2O -> 3 Hydroxy 10 phenyldecanoic acid + CoA + H+  (cytosol)

58. R 3 Hydroxyacid Acyl CoA Synthetase  Phenyl C100
   3 Hydroxy 10 phenyldecanoic acid + ATP + CoA -> 3 Hydroxyphenyldecanoyl CoA + AMP + Diphosphate  (cytosol)
   Genes: k141_54_169

59. R  Hydroxyacyl CoANADP oxidoreductase
   3 Oxophenylbutanoyl CoA + H+ + NADPH <-> 3 Hydroxyphenylbutanoyl CoA + NADP+  (cytosol)
   Genes: k141_36_90

60. 3 hydroxyacyl Coa dehydratase   3R  3 hydroxyphenylbutanoyl CoA
   3 Hydroxyphenylbutanoyl CoA <-> H2O + 4 Phenyl but 2 enoyl CoA  (cytosol)
   Genes: k141_95_72

61. R hydroxy phenyl acyl CoA thioesterase  Phenyl C40
   3 Hydroxyphenylbutanoyl CoA + H2O -> 3 Hydroxyphenylbutanoic acid + CoA + H+  (cytosol)

62. R 3 Hydroxyacid Acyl CoA Synthetase  Phenyl C40
   3 Hydroxyphenylbutanoic acid + ATP + CoA -> 3 Hydroxyphenylbutanoyl CoA + AMP + Diphosphate  (cytosol)
   Genes: k141_54_169

63. R  Hydroxyacyl CoANADP oxidoreductase
   3 Oxophenylpentanoyl CoA + H+ + NADPH <-> 3 Hydroxyphenylpentanoyl CoA + NADP+  (cytosol)
   Genes: k141_36_90

64. 3 hydroxyacyl Coa dehydratase   3R  3 hydroxyphenylpentanoyl CoA
   3 Hydroxyphenylpentanoyl CoA <-> H2O + Phenyl pent 2 enoyl CoA  (cytosol)
   Genes: k141_95_72

65. R hydroxy phenyl acyl CoA thioesterase  Phenyl C50
   3 Hydroxyphenylpentanoyl CoA + H2O -> 3 Hydroxy 5 phenylpentanoic acic + CoA + H+  (cytosol)

66. R 3 Hydroxyacid Acyl CoA Synthetase  Phenyl C50
   3 Hydroxy 5 phenylpentanoic acic + ATP + CoA -> 3 Hydroxyphenylpentanoyl CoA + AMP + Diphosphate  (cytosol)
   Genes: k141_54_169

67. R  Hydroxyacyl CoANADP oxidoreductase
   3 Oxophenylhexanoyl CoA + H+ + NADPH <-> 3 Hydroxyphenylhexanoyl CoA + NADP+  (cytosol)
   Genes: k141_36_90

68. 3 hydroxyacyl Coa dehydratase   3R  3 hydroxyphenylhexanoyl CoA
   3 Hydroxyphenylhexanoyl CoA <-> H2O + Phenyl hexa 2 enoyl CoA  (cytosol)
   Genes: k141_95_72

69. R hydroxy phenyl acyl CoA thioesterase  Phenyl C60
   3 Hydroxyphenylhexanoyl CoA + H2O -> 3 Hydroxy 6 phenylhexanoic acid + CoA + H+  (cytosol)

70. R 3 Hydroxyacid Acyl CoA Synthetase  Phenyl C60
   3 Hydroxy 6 phenylhexanoic acid + ATP + CoA -> 3 Hydroxyphenylhexanoyl CoA + AMP + Diphosphate  (cytosol)
   Genes: k141_54_169

71. R  Hydroxyacyl CoANADP oxidoreductase
   3 Oxophenylheptanoyl CoA + H+ + NADPH <-> 3 Hydroxyphenylheptanoyl CoA + NADP+  (cytosol)
   Genes: k141_36_90

72. 3 hydroxyacyl Coa dehydratase   3R  3 hydroxyphenylheptanoyl CoA
   3 Hydroxyphenylheptanoyl CoA <-> H2O + Phenyl hepta 2 enoyl CoA  (cytosol)
   Genes: k141_95_72

73. R hydroxy phenyl acyl CoA thioesterase  Phenyl C70
   3 Hydroxyphenylheptanoyl CoA + H2O -> 3 Hydroxy 7 phenylheptanoic acid + CoA + H+  (cytosol)

74. R 3 Hydroxyacid Acyl CoA Synthetase  Phenyl C70
   3 Hydroxy 7 phenylheptanoic acid + ATP + CoA -> 3 Hydroxyphenylheptanoyl CoA + AMP + Diphosphate  (cytosol)
   Genes: k141_54_169

75. R  Hydroxyacyl CoANADP oxidoreductase
   3 Oxophenyloctanoyl CoA + H+ + NADPH <-> 3 Hydroxyphenyloctanoyl CoA + NADP+  (cytosol)
   Genes: k141_36_90

76. 3 hydroxyacyl Coa dehydratase   3R  3 hydroxyphenyloctanoyl CoA
   3 Hydroxyphenyloctanoyl CoA <-> H2O + Phenyl octa 2 enoyl CoA  (cytosol)
   Genes: k141_95_72

77. R hydroxy phenyl acyl CoA thioesterase  Phenyl C80
   3 Hydroxyphenyloctanoyl CoA + H2O -> 3 Hydroxy 8 phenyloctanoic acid + CoA + H+  (cytosol)

78. R 3 Hydroxyacid Acyl CoA Synthetase  Phenyl C80
   3 Hydroxy 8 phenyloctanoic acid + ATP + CoA -> 3 Hydroxyphenyloctanoyl CoA + AMP + Diphosphate  (cytosol)
   Genes: k141_54_169

79. R  Hydroxyacyl CoANADP oxidoreductase
   3 Oxophenylnonanoyl CoA + H+ + NADPH <-> 3 Hydroxyphenylnonanoyl CoA + NADP+  (cytosol)
   Genes: k141_36_90

80. 3 hydroxyacyl Coa dehydratase   3R  3 hydroxyphenylnonanoyl CoA
   3 Hydroxyphenylnonanoyl CoA <-> H2O + Phenyl nona 2 enoyl CoA  (cytosol)
   Genes: k141_95_72

81. R hydroxy phenyl acyl CoA thioesterase  Phenyl C90
   3 Hydroxyphenylnonanoyl CoA + H2O -> 3 Hydroxy 9 phenylnonanoic acid + CoA + H+  (cytosol)

82. R 3 Hydroxyacid Acyl CoA Synthetase  Phenyl C90
   3 Hydroxy 9 phenylnonanoic acid + ATP + CoA -> 3 Hydroxyphenylnonanoyl CoA + AMP + Diphosphate  (cytosol)
   Genes: k141_54_169

83. R  Hydroxyacyl CoANADP oxidoreductase
   3 Oxo 6 acetylthiohexanoyl CoA + H+ + NADPH <-> 3 Hydroxy 6 acetylthiohexanoyl CoA + NADP+  (cytosol)
   Genes: k141_36_90

84. 3 hydroxyacyl Coa dehydratase   3R  3 hydroxy 6 acetylthiohexanoyl CoA
   3 Hydroxy 6 acetylthiohexanoyl CoA <-> 6 acetylthiohex 2 enoyl CoA + H2O  (cytosol)
   Genes: k141_95_72

85. R hydroxy acetylthio acyl CoA thioesterase  Acetylthio C60
   3 Hydroxy 6 acetylthiohexanoyl CoA + H2O -> 3 Hydroxy 6acetylthiohexanoic acid + CoA + H+  (cytosol)

86. R 3 Hydroxyacid Acyl CoA Synthetase  Acetylthio C60
   3 Hydroxy 6acetylthiohexanoic acid + ATP + CoA -> 3 Hydroxy 6 acetylthiohexanoyl CoA + AMP + Diphosphate  (cytosol)
   Genes: k141_54_169

87. R 3 Hydroxyacid Acyl CoA Synthetase  C160
   3 Hydroxyhexadecanoic acid + ATP + CoA -> 3 Hydroxyhexadecanoyl CoA + AMP + Diphosphate  (cytosol)
   Genes: k141_54_169

88. 3 hydroxyacyl Coa dehydratase   3R  3 hydroxyhexadecanoyl CoA
   3 Hydroxyhexadecanoyl CoA <-> H2O + Trans-Hexadec-2-enoyl-CoA  (cytosol)
   Genes: k141_95_72

89. R hydroxy acyl CoA thioesterase  C160
   3 Hydroxyhexadecanoyl CoA + H2O -> 3 Hydroxyhexadecanoic acid + CoA + H+  (cytosol)

90. R 3 Hydroxyacid Acyl CoA Synthetase  C50
   3 Hydroxypentanoic acid + ATP + CoA -> 3 Hydroxpypentoyl CoA + AMP + Diphosphate  (cytosol)
   Genes: k141_54_169

91. 3 hydroxyacyl Coa dehydratase   3R  3 hydroxypentanoyl CoA
   3 Hydroxpypentoyl CoA <-> H2O + Pent-2-enoyl-CoA  (cytosol)
   Genes: k141_95_72

92. R hydroxy acyl CoA thioesterase  C50
   3 Hydroxpypentoyl CoA + H2O -> 3 Hydroxypentanoic acid + CoA + H+  (cytosol)

93. R 3 Hydroxyacid Acyl CoA Synthetase  Acetylthio C40
   3 Hydroxy 4 acetylthiobutanoic acid + ATP + CoA -> 3 Hydroxy 4 acetylthiobutanyl CoA + AMP + Diphosphate  (cytosol)
   Genes: k141_54_169

94. 3 hydroxyacyl Coa dehydratase   3R  3 hydroxy 4 acetylthiobutanoyl CoA
   3 Hydroxy 4 acetylthiobutanyl CoA <-> 4 acetylthiobut 2 enoyl CoA + H2O  (cytosol)
   Genes: k141_95_72

95. R hydroxy acetylthio acyl CoA thioesterase  Acetylthio C40
   3 Hydroxy 4 acetylthiobutanyl CoA + H2O -> 3 Hydroxy 4 acetylthiobutanoic acid + CoA + H+  (cytosol)

Genes: k141_54_169, k141_95_72, k141_36_90

Subsystem: PHAs Metabolism